A KEGG organism pathway
Organism: Stenotrophomonas sp. WZN-1 (Prokaryotes > Bacteria > other Gammaproteobacteria > Stenotrophomonas)
Projected from a reference pathway through KEGG orthologs, so not all of it need apply to this organism.

[Reaction sequence 1]
1. L-Glutamate => gamma-L-Glutamyl-L-cysteine. ATP + L-Glutamate + L-Cysteine <=> ADP + Orthophosphate + gamma-L-Glutamyl-L-cysteine (R00894, EC 6.3.2.2). Catalysed by glutamate---cysteine ligase: CCR98_17635.
2. gamma-L-Glutamyl-L-cysteine => Glutathione. ATP + gamma-L-Glutamyl-L-cysteine + Glycine <=> ADP + Orthophosphate + Glutathione (R00497, EC 6.3.2.3). Catalysed by glutathione synthase: gshB (CCR98_16060).

[Further reactions]
- NADPH + Glutathione disulfide => NADP+ + Glutathione. 2 Glutathione + NADP+ <=> Glutathione disulfide + NADPH + H+ (R00115, EC 1.8.1.7). Catalysed by glutathione reductase (NADPH): CCR98_15015.
- Glutathione => Glutathione disulfide. Hydrogen peroxide + 2 Glutathione <=> Glutathione disulfide + 2 H2O (R00274, EC 1.11.1.9). Catalysed by glutathione peroxidase: CCR98_13610, CCR98_13820, CCR98_20885.
- Glutathione => Cys-Gly + L-Glutamate. Glutathione + H2O <=> Cys-Gly + L-Glutamate (R00494, EC 3.4.19.13). Catalysed by gamma-glutamyltranspeptidase / glutathione hydrolase: ggt (CCR98_08490), ggt (CCR98_17290).
- Cys-Gly => Glycine + L-Cysteine. Cys-Gly + H2O <=> L-Cysteine + Glycine (R00899, EC 3.4.11.1). Catalysed by leucyl aminopeptidase: CCR98_01515, CCR98_02980.
- Glutathione + L-Amino acid => (5-L-Glutamyl)-L-amino acid + Cys-Gly. Glutathione + L-Amino acid <=> Cys-Gly + (5-L-Glutamyl)-L-amino acid (R01262, EC 2.3.2.2). Catalysed by gamma-glutamyltranspeptidase / glutathione hydrolase: ggt.
- RX + Glutathione => R-S-Glutathione. RX + Glutathione <=> Halide + R-S-Glutathione (R03522, EC 2.5.1.18). Catalysed by glutathione S-transferase: CCR98_04295, CCR98_07195, CCR98_08840, CCR98_13725, CCR98_13785, CCR98_16385, CCR98_18420, CCR98_18605, CCR98_20900.
- R-S-Glutathione => R-S-Cysteinylglycine + L-Glutamate. R-S-Glutathione + H2O <=> R-S-Cysteinylglycine + L-Glutamate (R03916, EC 2.3.2.2). Catalysed by gamma-glutamyltranspeptidase / glutathione hydrolase: ggt.
- R-S-Cysteinylglycine => S-Substituted L-cysteine + Glycine. R-S-Cysteinylglycine + H2O <=> S-Substituted L-cysteine + Glycine (R04951, EC 3.4.11.1). Catalysed by leucyl aminopeptidase: CCR98_01515, CCR98_02980.
- Glutathione => Glutathione disulfide. 2 Glutathione + ROOH <=> Glutathione disulfide + H2O + ROH (R12578, EC 1.11.1.27). Catalysed by glutaredoxin/glutathione-dependent peroxiredoxin: CCR98_15705.
- NADP+ => NADPH. Isocitrate + NADP+ <=> 2-Oxoglutarate + CO2 + NADPH + H+ (R00267, EC 1.1.1.42). Catalysed by isocitrate dehydrogenase: CCR98_18950.
- NADP+ => NADPH. 6-Phospho-D-gluconate + NADP+ <=> D-Ribulose 5-phosphate + CO2 + NADPH + H+ (R01528, EC 1.1.1.44). Catalysed by 6-phosphogluconate dehydrogenase: gnd (CCR98_17860).
- NADP+ => NADPH. beta-D-Glucose 6-phosphate + NADP+ <=> D-Glucono-1,5-lactone 6-phosphate + NADPH + H+ (R02736, EC 1.1.1.363, 1.1.1.49). Catalysed by glucose-6-phosphate 1-dehydrogenase: zwf (CCR98_08380).
- Putrescine => Spermidine. S-Adenosylmethioninamine + Putrescine <=> 5'-Methylthioadenosine + Spermidine (R01920, EC 2.5.1.16). Catalysed by spermidine synthase: CCR98_19385.
- Cadaverine => Aminopropylcadaverine. S-Adenosylmethioninamine + Cadaverine <=> 5'-Methylthioadenosine + Aminopropylcadaverine (R08359, EC 2.5.1.16). Catalysed by spermidine synthase: CCR98_19385.

The pathway described above: Glutathione metabolism - Stenotrophomonas sp. WZN-1
KEGG pathway sten00480
Class: Metabolism > Metabolism of other amino acids

[Modules complete in this genome]
- Glutathione biosynthesis, glutamate => glutathione (M00118)
